# Glycine, serine and threonine metabolism - Achromobacter sp. AONIH1
KEGG pathway achr00260
Organism: Achromobacter sp. AONIH1 (Prokaryotes > Bacteria > Betaproteobacteria > Achromobacter)
Genes are placed on KEGG's reference pathway by orthology. The organism may not use every step.
Class: Metabolism > Amino acid metabolism

Betaine degradation, bacteria, betaine => pyruvate (module M00975, complete in this genome)
1. Betaine => N,N-Dimethylglycine. Betaine + NADH + H+ + Oxygen <=> N,N-Dimethylglycine + NAD+ + Formaldehyde + H2O (R13016, EC 1.14.13.251). Catalysed by glycine betaine monooxygenase A: C2U31_25580; glycine betaine monooxygenase B: C2U31_25585.
2. N,N-Dimethylglycine => Sarcosine. N,N-Dimethylglycine + 2 Oxidized ferredoxin + H2O <=> Sarcosine + Formaldehyde + 2 Reduced ferredoxin + 2 H+ (R13028, EC 1.5.7.3). Catalysed by N,N-dimethylglycine/sarcosine dehydrogenase: C2U31_25560; N,N-dimethylglycine/sarcosine dehydrogenase ferredoxin subunit: C2U31_25565; N,N-dimethylglycine/sarcosine catabolism electron transfer flavoprotein subunit alpha: C2U31_25570; N,N-dimethylglycine/sarcosine catabolism electron transfer flavoprotein subunit beta: C2U31_25575.
3. Sarcosine => Glycine. Sarcosine + H2O + Oxygen <=> Glycine + Formaldehyde + Hydrogen peroxide (R00610, EC 1.5.3.1). Catalysed by sarcosine oxidase: C2U31_06635; sarcosine oxidase, subunit alpha: C2U31_15410; sarcosine oxidase, subunit beta: C2U31_15400; sarcosine oxidase, subunit delta: C2U31_15405; sarcosine oxidase, subunit gamma: C2U31_15415. Alternatively: Sarcosine + Tetrahydrofolate + Oxygen <=> Glycine + 5,10-Methylenetetrahydrofolate + Hydrogen peroxide (R12967, EC 1.5.3.24). Catalysed by sarcosine oxidase, subunit alpha: C2U31_15410; sarcosine oxidase, subunit beta: C2U31_15400; sarcosine oxidase, subunit delta: C2U31_15405; sarcosine oxidase, subunit gamma: C2U31_15415. Alternatively: Sarcosine + 2 Oxidized ferredoxin + H2O <=> Glycine + Formaldehyde + 2 Reduced ferredoxin + 2 H+ (R13029, EC 1.5.7.3). Catalysed by N,N-dimethylglycine/sarcosine dehydrogenase: C2U31_25560; N,N-dimethylglycine/sarcosine dehydrogenase ferredoxin subunit: C2U31_25565; N,N-dimethylglycine/sarcosine catabolism electron transfer flavoprotein subunit alpha: C2U31_25570; N,N-dimethylglycine/sarcosine catabolism electron transfer flavoprotein subunit beta: C2U31_25575.
4. Glycine <=> L-Serine. 5,10-Methylenetetrahydrofolate + Glycine + H2O <=> Tetrahydrofolate + L-Serine (R00945, EC 2.1.2.1). Catalysed by glycine hydroxymethyltransferase: glyA (C2U31_12260), glyA (C2U31_08115), glyA (C2U31_15385).
5. L-Serine => Pyruvate. L-Serine <=> Pyruvate + Ammonia (R00220, EC 4.3.1.17, 4.3.1.19). Catalysed by L-serine dehydratase: C2U31_14550, C2U31_15395; threonine dehydratase: ilvA (C2U31_19970), ilvA (C2U31_02940), C2U31_11690.

Threonine biosynthesis, aspartate => homoserine => threonine (module M00018, complete in this genome)
1. L-Aspartate => 4-Phospho-L-aspartate. ATP + L-Aspartate <=> ADP + 4-Phospho-L-aspartate (R00480, EC 2.7.2.4). Catalysed by aspartate kinase: C2U31_26320.
2. 4-Phospho-L-aspartate => L-Aspartate 4-semialdehyde. L-Aspartate 4-semialdehyde + Orthophosphate + NADP+ <=> 4-Phospho-L-aspartate + NADPH + H+ (R02291, EC 1.2.1.11). Catalysed by aspartate-semialdehyde dehydrogenase: asd (C2U31_09425), asd (C2U31_24970).
3. L-Aspartate 4-semialdehyde <=> L-Homoserine. L-Homoserine + NAD+ <=> L-Aspartate 4-semialdehyde + NADH + H+ (R01773, EC 1.1.1.3). Catalysed by homoserine dehydrogenase: C2U31_14995. Alternatively: L-Homoserine + NADP+ <=> L-Aspartate 4-semialdehyde + NADPH + H+ (R01775, EC 1.1.1.3). Catalysed by homoserine dehydrogenase: C2U31_14995.
4. L-Homoserine => O-Phospho-L-homoserine. ATP + L-Homoserine <=> ADP + O-Phospho-L-homoserine (R01771, EC 2.7.1.39). Catalysed by homoserine kinase type II: C2U31_25100.
5. O-Phospho-L-homoserine => L-Threonine. O-Phospho-L-homoserine + H2O <=> L-Threonine + Orthophosphate (R01466, EC 4.2.3.1). Catalysed by threonine synthase: C2U31_13105, C2U31_15000, C2U31_29060.

Ectoine biosynthesis, aspartate => ectoine (module M00033, complete in this genome)
1. L-Aspartate => 4-Phospho-L-aspartate. Reaction R00480 (C2U31_26320), as in step 1 of module M00018.
2. 4-Phospho-L-aspartate => L-Aspartate 4-semialdehyde. Reaction R02291 (asd), as in step 2 of module M00018.
3. L-Aspartate 4-semialdehyde => L-2,4-Diaminobutanoate. L-Glutamate + L-Aspartate 4-semialdehyde <=> 2-Oxoglutarate + L-2,4-Diaminobutanoate (R06977, EC 2.6.1.76). Catalysed by diaminobutyrate-2-oxoglutarate transaminase: ectB (C2U31_25490).
4. L-2,4-Diaminobutanoate => N(gamma)-Acetyldiaminobutyrate. L-2,4-Diaminobutanoate + Acetyl-CoA <=> N(gamma)-Acetyldiaminobutyrate + CoA (R06978, EC 2.3.1.178). Catalysed by L-2,4-diaminobutyric acid acetyltransferase: ectA (C2U31_25495).
5. N(gamma)-Acetyldiaminobutyrate => Ectoine. N(gamma)-Acetyldiaminobutyrate <=> H2O + Ectoine (R06979, EC 4.2.1.108). Catalysed by L-ectoine synthase: ectC (C2U31_25485), ectC (C2U31_05060).

Serine biosynthesis, glycerate-3P => serine (module M00020, complete in this genome)
1. 3-Phospho-D-glycerate <=> 3-Phosphonooxypyruvate. 3-Phospho-D-glycerate + NAD+ <=> 3-Phosphonooxypyruvate + NADH + H+ (R01513, EC 1.1.1.95). Catalysed by D-3-phosphoglycerate dehydrogenase / 2-oxoglutarate reductase: C2U31_07220, C2U31_21940, C2U31_22665.
2. 3-Phosphonooxypyruvate <=> O-Phospho-L-serine. O-Phospho-L-serine + 2-Oxoglutarate <=> 3-Phosphonooxypyruvate + L-Glutamate (R04173, EC 2.6.1.52). Catalysed by phosphoserine aminotransferase: C2U31_14165.
3. O-Phospho-L-serine => L-Serine. O-Phospho-L-serine + H2O <=> L-Serine + Orthophosphate (R00582, EC 3.1.3.3). Catalysed by phosphoserine phosphatase: serB (C2U31_12440), serB (C2U31_21125).

Glycine cleavage system (module M00621, complete in this genome)
1. Glycine + Lipoylprotein <=> [Protein]-S8-aminomethyldihydrolipoyllysine + CO2 (R03425, EC 1.4.4.2). Catalysed by glycine cleavage system P protein (glycine dehydrogenase): C2U31_00390.
2. [Protein]-S8-aminomethyldihydrolipoyllysine + Tetrahydrofolate <=> Dihydrolipoylprotein + 5,10-Methylenetetrahydrofolate + Ammonia (R04125, EC 2.1.2.10). Catalysed by glycine cleavage system T protein (aminomethyltransferase): gcvT (C2U31_00400).
3. Dihydrolipoylprotein => Lipoylprotein. Dihydrolipoylprotein + NAD+ <=> Lipoylprotein + NADH + H+ (R03815, EC 1.8.1.4). Catalysed by dihydrolipoyl dehydrogenase: C2U31_21195, lpdA (C2U31_17550), lpdA (C2U31_13550), lpdA (C2U31_17895), lpdA (C2U31_01940).
4. From the substrate of step 2: Glycine + Tetrahydrofolate => Ammonia + 5,10-Methylenetetrahydrofolate. Glycine + Tetrahydrofolate + NAD+ <=> 5,10-Methylenetetrahydrofolate + Ammonia + CO2 + NADH + H+ (R01221, EC 1.4.1.27). Catalysed by glycine cleavage system P protein (glycine dehydrogenase): C2U31_00390; dihydrolipoyl dehydrogenase: C2U31_21195, lpdA; glycine cleavage system T protein (aminomethyltransferase): gcvT; glycine cleavage system H protein: gcvH (C2U31_00395).

Further reactions
- Betaine aldehyde => Betaine. Betaine aldehyde + NAD+ + H2O <=> Betaine + NADH + 2 H+ (R02565, EC 1.2.1.8). Catalysed by betaine-aldehyde dehydrogenase: C2U31_22450.
- Betaine aldehyde => Betaine. Betaine aldehyde + NADP+ + H2O <=> Betaine + NADPH + 2 H+ (R02566, EC 1.2.1.8). Catalysed by betaine-aldehyde dehydrogenase: C2U31_22450.
- Ectoine => 5-Hydroxyectoine. Ectoine + 2-Oxoglutarate + Oxygen <=> 5-Hydroxyectoine + Succinate + CO2 (R08050, EC 1.14.11.55). Catalysed by ectoine hydroxylase: thpD (C2U31_25480).
- L-Threonine <=> Glycine. L-Threonine <=> Glycine + Acetaldehyde (R00751, EC 4.1.2.48). Catalysed by threonine aldolase: C2U31_06895, C2U31_13200, C2U31_05115.
- Glycine <=> L-Allothreonine. L-Allothreonine <=> Glycine + Acetaldehyde (R06171, EC 4.1.2.48). Catalysed by threonine aldolase: C2U31_06895, C2U31_13200, C2U31_05115.
- L-Threonine => 2-Oxobutanoate. L-Threonine <=> 2-Oxobutanoate + Ammonia (R00996, EC 4.3.1.19). Catalysed by threonine dehydratase: ilvA, C2U31_11690.
- D-Serine <=> Pyruvate. D-Serine <=> Pyruvate + Ammonia (R00221, EC 4.3.1.18). Catalysed by D-serine dehydratase: C2U31_27465, C2U31_11445, C2U31_11995.
- L-Serine => Phosphatidylserine. CDP-diacylglycerol + L-Serine <=> CMP + Phosphatidylserine (R01800, EC 2.7.8.8). Catalysed by CDP-diacylglycerol---serine O-phosphatidyltransferase: pssA (C2U31_11615).
- L-Serine => L-Tryptophan. L-Serine + Indoleglycerol phosphate <=> L-Tryptophan + D-Glyceraldehyde 3-phosphate + H2O (R02722, EC 4.2.1.20). Catalysed by tryptophan synthase alpha chain: C2U31_12710, C2U31_21670; tryptophan synthase beta chain: trpB (C2U31_12705), trpB (C2U31_21675).
- D-Glycerate <=> Hydroxypyruvate. D-Glycerate + NAD+ <=> Hydroxypyruvate + NADH + H+ (R01388, EC 1.1.1.81). Catalysed by glyoxylate/hydroxypyruvate reductase: C2U31_08585, C2U31_24730.
- D-Glycerate <=> Hydroxypyruvate. D-Glycerate + NADP+ <=> Hydroxypyruvate + NADPH + H+ (R01392, EC 1.1.1.79, 1.1.1.81). Catalysed by glyoxylate/hydroxypyruvate reductase: C2U31_08585, C2U31_24730.
- D-Glycerate => 2-Phospho-D-glycerate. D-Glycerate + ATP <=> 2-Phospho-D-glycerate + ADP (R08572, EC 2.7.1.165). Catalysed by glycerate 2-kinase: C2U31_09055; glycerate 2-kinase: C2U31_17655.
- 2-Phospho-D-glycerate <=> 3-Phospho-D-glycerate (R01518, EC 5.4.2.11). Catalysed by 2,3-bisphosphoglycerate-dependent phosphoglycerate mutase: C2U31_02685; 2,3-bisphosphoglycerate-dependent phosphoglycerate mutase: C2U31_27735.

Modules complete in this genome
- Serine biosynthesis, glycerate-3P => serine (M00020)
- Ectoine biosynthesis, aspartate => ectoine (M00033)
- Threonine biosynthesis, aspartate => homoserine => threonine (M00018)
- Glycine cleavage system (M00621)
- Betaine degradation, bacteria, betaine => pyruvate (M00975)
